Pathway: Sulfur relay system - Helicobacter pylori oki154
KEGG pathway hpye04122
Organism: Helicobacter pylori oki154 (Prokaryotes > Bacteria > Campylobacterota > Helicobacter)
Genes are placed on KEGG's reference pathway by orthology. The organism may not use every step.
Class: Genetic Information Processing > Folding, sorting and degradation

Interactions and regulation (reference wiring, genes placed by orthology):
* Key: -> activation, -| inhibition, => induced expression, =| repressed expression, --- binding, -+- dissociation, ..> indirect effect, -/- lost interaction, ... state change.
* HPOKI154_04075 [moaD] -> HPOKI154_04070 [MOCS2B]

Genes:
* HPOKI154_01200: cysteine desulfarase [K04487; EC 2.8.1.7]
* HPOKI154_06755: thiouridylase [K00566; EC 2.8.1.13]
* HPOKI154_07970: ATP-binding protein [K00566; EC 2.8.1.13]
* HPOKI154_04070: molybdenum cofactor biosynthesis protein MoaE [K03635; EC 2.8.1.12]
* HPOKI154_03910: molybdenum cofactor biosynthesis protein MoeA [K03639; EC 4.1.99.22]
* HPOKI154_04075: molybdenum cofactor biosynthesis protein MoaD [K03636]
* HPOKI154_04060: molybdenum cofactor biosynthesis protein C [K03637; EC 4.6.1.17]
* HPOKI154_04065: molybdopterin adenylyltransferase [K03831; EC 2.7.7.75]
